poly(glycerol phosphate) wall teichoic acid biosynthesis in an organism or community that the file does not name
Subsystem of Generated by homology with MetaCyc database (JunGeng/Microbiota-D3), a genome-scale metabolic model of an organism or community that the file does not name. It holds 6 reactions and 6 genes.

reaction | equation | compartment | EC | gene rule | PMID
undecaprenyl-phosphate N-acetylglucosaminyl 1-phosphate transferase;UDP-N-acetylglucosaminemdashundecaprenyl-phosphate N-acetylglucosaminephosphotransferase | di-trans,octa-cis-undecaprenyl phosphate + UDP-N-acetyl-alpha-D-glucosamine -> N-acetyl-alpha-D-glucosaminyldiphospho-ditrans,octacis-undecaprenol + UMP | system | 2.7.8.33 | WP_056948881.1 | -
N-acetylglucosaminyldiphosphoundecaprenol N-acetyl-beta-D-mannosaminyltransferase;UDP-N-acetylmannosamine transferase | N-acetyl-alpha-D-glucosaminyldiphospho-ditrans,octacis-undecaprenol + UDP-N-acetyl-alpha-D-mannosamine -> ManNAc-GlcNAc-PP-undecaprenol + H+ + UDP | system | 2.4.1.187 | WP_076631838.1 | -
glycerol-3-phosphate cytidylyltransferase | CTP + sn-glycerol 3-phosphate + H+ -> CDP-glycerol + diphosphate | system | 2.7.7.39 | WP_011375268.1 | -
UDP-N-acetylglucosamine 2-epimerase;UDP-N-acetyl glucosamine 2-epimerase | UDP-N-acetyl-alpha-D-glucosamine <-> UDP-N-acetyl-alpha-D-mannosamine | system | 5.1.3.14 | WP_089535181.1 | -
D-alanine carrier protein:PG D-alanyltransferase | D-Ala-DltC + L-1-PHOSPHATIDYL-GLYCEROL -> 1-Phosphatidyl-2-O-D-Ala-Glycerol + ACP | system | - | WP_076631959.1 | -
D-alanine--[D-alanyl carrier protein] ligase;D-alanine--[D-alanine carrier protein] ligase | ATP + D-alanine + ACP -> AMP + D-Ala-DltC + diphosphate | system | 6.2.1.54 | WP_041821006.1 | -